One subsystem of Lactobacillus ruminis DPC 6832 (Tjmoutinho/Lactobacillus), a genome-scale metabolic model of Ligilactobacillus ruminis DPC 6832: 39 reactions and 36 genes.
The model file names no subsystems; reactions are grouped by the subsystem or pathway that their identifiers have in BiGG, VMH, KEGG or MetaCyc, so a group may be only a fragment of its pathway.

reaction | equation | compartment | EC | gene rule | PMID
ATP phosphohydrolase (protein-secreting) | H2O + ATP → ADP + Phosphate + H+ | cytosol | 3.6.1.15, 3.6.1.3, 3.6.1.5 | 1402208_._3_._peg_._1693 or 1402208_._3_._peg_._329 | -
guanosine-3',5'-bis(diphosphate) 3'-diphosphohydrolase | H2O + Guanosine 3',5'-bis(diphosphate) → PPi + GDP | cytosol | 3.1.7.2 | 1402208_._3_._peg_._12 | -
ATP:AMP phosphotransferase | ATP + AMP + H+ ⇌ 2 ADP | cytosol | 2.7.4.3 | 1402208_._3_._peg_._1726 | -
2'-Deoxyguanosine 5'-triphosphate:oxydized-thioredoxin 2'-oxidoreductase | GTP + trdrd → H2O + dGTP + trdox | cytosol | 1.17.4.2 | 1402208_._3_._peg_._311 or 1402208_._3_._peg_._312 | -
dGTP triphosphohydrolase | H2O + dGTP ⇌ Deoxyguanosine + Triphosphate | cytosol | 3.1.5.1 | 1402208_._3_._peg_._1845 | -
ATP:deoxyguanosine 5'-phosphotransferase | ATP + Deoxyguanosine ⇌ ADP + H+ + dGMP | cytosol | 2.7.1.113 | ((1402208_._3_._peg_._1378 or 1402208_._3_._peg_._522) and (1402208_._3_._peg_._1378 or 1402208_._3_._peg_._522)) or (1402208_._3_._peg_._1378 or 1402208_._3_._peg_._522) | -
ATP:(d)GMP phosphotransferase | ATP + H+ + dGMP ⇌ ADP + dGDP | cytosol | 2.7.4.12, 2.7.4.8 | (1402208_._3_._peg_._1898 or 1402208_._3_._peg_._71) or (1402208_._3_._peg_._1898 or 1402208_._3_._peg_._71) | -
Adenosine ribohydrolase | H2O + Adenosine ⇌ D-Ribose + Adenine | cytosol | 3.2.2.1, 3.2.2.7, 3.2.2.8 | 1402208_._3_._peg_._18 or 1402208_._3_._peg_._904 | -
Xanthosine ribohydrolase | H2O + Xanthosine ⇌ D-Ribose + XAN | cytosol | 3.2.2.1, 3.2.2.8 | 1402208_._3_._peg_._18 or 1402208_._3_._peg_._904 | -
Inosine ribohydrolase | H2O + Inosine ⇌ D-Ribose + HYXN | cytosol | 3.2.2.1, 3.2.2.2, 3.2.2.8 | 1402208_._3_._peg_._18 or 1402208_._3_._peg_._904 | -
Guanosine ribohydrolase | H2O + Guanosine ⇌ D-Ribose + Guanine | cytosol | 3.2.2.1, 3.2.2.8 | 1402208_._3_._peg_._18 or 1402208_._3_._peg_._904 | -
GMP:diphosphate 5-phospho-alpha-D-ribosyltransferase | PRPP + Guanine → PPi + H+ + GMP | cytosol | 2.4.2.22, 2.4.2.7, 2.4.2.8 | 1402208_._3_._peg_._796 | -
inosine-5'-phosphate:NADP+ oxidoreductase (aminating) | NADPH + 2 H+ + GMP → NADP + NH3 + IMP | cytosol | 1.6.6.8, 1.7.1.7 | 1402208_._3_._peg_._293 | -
IMP:L-aspartate ligase (GDP-forming) | GTP + L-Aspartate + IMP → Phosphate + GDP + 2 H+ + Adenylosuccinate | cytosol | 6.3.4.4 | 1402208_._3_._peg_._1333 | -
N6-(1,2-dicarboxyethyl)AMP AMP-lyase (fumarate-forming) | Adenylosuccinate ⇌ AMP + Fumarate | cytosol | 4.3.2.2 | 1402208_._3_._peg_._519 or 1402208_._3_._peg_._519 | -
1-(5'-Phosphoribosyl)-5-amino-4-(N-succinocarboxamide)-imidazole AMP-lyase | SAICAR ⇌ H+ + Fumarate + AICAR | cytosol | 4.3.2.2 | 1402208_._3_._peg_._519 or 1402208_._3_._peg_._519 | -
10-Formyltetrahydrofolate:5'-phosphoribosyl-5-amino-4-imidazolecarboxamide formyltransferase | 10-Formyltetrahydrofolate + AICAR ⇌ Tetrahydrofolate + FAICAR | cytosol | 2.1.2.3 | 1402208_._3_._peg_._506 and 1402208_._3_._peg_._506 | -
10-Formyltetrahydrofolate:5'-phosphoribosylglycinamide formyltransferase | 10-Formyltetrahydrofolate + GAR ⇌ H+ + Tetrahydrofolate + N-Formyl-GAR | cytosol | 2.1.2.2 | 1402208_._3_._peg_._507 or 1402208_._3_._peg_._507 | -
5'-Phosphoribosylformylglycinamide:L-glutamine amido-ligase (ADP-forming) | H2O + ATP + L-Glutamine + N-Formyl-GAR → ADP + Phosphate + L-Glutamate + H+ + 5'-Phosphoribosylformylglycinamidine | cytosol | 6.3.5.3 | 1402208_._3_._peg_._510 and 1402208_._3_._peg_._511 and 1402208_._3_._peg_._512 | -
2-(Formamido)-N1-(5-phosphoribosyl)acetamidine cyclo-ligase (ADP-forming) | ATP + 5'-Phosphoribosylformylglycinamidine ⇌ ADP + Phosphate + H+ + AIR | cytosol | 6.3.3.1 | 1402208_._3_._peg_._508 or 1402208_._3_._peg_._508 | -
IMP 1,2-hydrolase (decyclizing) | H2O + IMP ⇌ FAICAR | cytosol | 2.1.2.3, 3.5.4.10 | 1402208_._3_._peg_._506 and 1402208_._3_._peg_._506 | -
IMP:NAD+ oxidoreductase | H2O + NAD + IMP ⇌ NADH + H+ + XMP | cytosol | 1.1.1.205 | 1402208_._3_._peg_._403 | -
ATP:GMP phosphotransferase | ATP + H+ + GMP ⇌ ADP + GDP | cytosol | 2.7.4.8 | (1402208_._3_._peg_._1898 or 1402208_._3_._peg_._71) or (1402208_._3_._peg_._1898 or 1402208_._3_._peg_._71) | -
IMP:diphosphate phospho-D-ribosyltransferase | PRPP + HYXN → PPi + H+ + IMP | cytosol | 2.4.2.8 | 1402208_._3_._peg_._796 | -
XMP:pyrophosphate phosphoribosyltransferase | PRPP + XAN → PPi + H+ + XMP | cytosol | 2.4.2.22, 2.4.2.8 | 1402208_._3_._peg_._796 or 1402208_._3_._peg_._127 | -
AMP:diphosphate phospho-D-ribosyltransferase | PRPP + Adenine → PPi + AMP + H+ | cytosol | 2.4.2.7, 2.4.2.8 | 1402208_._3_._peg_._1518 | -
5-phosphoribosylamine:diphosphate phospho-alpha-D-ribosyltransferase (glutamate-amidating) | H2O + L-Glutamine + PRPP → PPi + L-Glutamate + H+ + 5-Phosphoribosylamine | cytosol | 2.4.2.14 | 1402208_._3_._peg_._509 | -
5-Phospho-D-ribosylamine:glycine ligase (ADP-forming) | ATP + Glycine + 5-Phosphoribosylamine → ADP + Phosphate + H+ + GAR | cytosol | 6.3.4.13 | 1402208_._3_._peg_._505 | -
1-(5-Phosphoribosyl)-5-amino-4-carboxyimidazole:L-aspartate ligase (ADP-forming) | ATP + L-Aspartate + 5'-Phosphoribosyl-4-carboxy-5-aminoimidazole → ADP + Phosphate + H+ + SAICAR | cytosol | 6.3.2.6 | 1402208_._3_._peg_._513 or 1402208_._3_._peg_._508 | -
ADPribose ribophosphohydrolase | H2O + ADPribose → AMP + 2 H+ + ribose-5-phosphate | cytosol | 3.6.1.-, 3.6.1.13, 3.6.1.21 | 1402208_._3_._peg_._1199 | -
ATP:deoxyadenosine 5'-phosphotransferase | ATP + Deoxyadenosine ⇌ ADP + H+ + dAMP | cytosol | 2.7.1.76 | (1402208_._3_._peg_._1378 or 1402208_._3_._peg_._522) and (1402208_._3_._peg_._1378 or 1402208_._3_._peg_._522) | -
ATP:dAMP phosphotransferase | ATP + H+ + dAMP ⇌ ADP + dADP | cytosol | 2.7.4.11, 2.7.4.3 | 1402208_._3_._peg_._1726 | -
2'-Deoxyadenosine 5'-diphosphate:oxidized-thioredoxin 2'-oxidoreductase | ADP + trdrd → H2O + dADP + trdox | cytosol | 1.17.4.1 | 1402208_._3_._peg_._1021 and 1402208_._3_._peg_._1022 and 1402208_._3_._peg_._1023 | -
ATP:GTP 3'-diphosphotransferase | ATP + GTP ⇌ AMP + 2 H+ + Guanosine 5'-triphosphate,3'-diphosphate | cytosol | 2.7.6.5 | 1402208_._3_._peg_._12 or 1402208_._3_._peg_._301 | -
ATP:adenosine 5'-phosphotransferase | ATP + Adenosine ⇌ ADP + AMP + H+ | cytosol | 2.7.1.20, 2.7.1.74 | 1402208_._3_._peg_._1488 | -
2'-Deoxyguanosine 5'-diphosphate:oxidized-thioredoxin 2'-oxidoreductase | GDP + trdrd → H2O + dGDP + trdox | cytosol | 1.17.4.1 | 1402208_._3_._peg_._1021 and 1402208_._3_._peg_._1022 and 1402208_._3_._peg_._1023 | -
5-Hydroxyisourate amidohydrolase | H2O + 5-Hydroxyisourate → H+ + 5-Hydroxy-2-oxo-4-ureido-2,5-dihydro-1H-imidazole-5-carboxylate | cytosol | 3.5.2.17 | 1402208_._3_._peg_._1936 | -
rxn04457 | 5-Hydroxy-2-oxo-4-ureido-2,5-dihydro-1H-imidazole-5-carboxylate → CO2 + (R)-Allantoin | cytosol | - | - | -
2'-Deoxyadenosine 5'-triphosphate:oxydized-thioredoxin 2'-oxidoreductase | ATP + trdrd → H2O + dATP + trdox | cytosol | 1.17.4.2 | 1402208_._3_._peg_._311 or 1402208_._3_._peg_._312 | -

Genes: 1402208_._3_._peg_._796, 1402208_._3_._peg_._1693, 1402208_._3_._peg_._329, 1402208_._3_._peg_._519, 1402208_._3_._peg_._12, 1402208_._3_._peg_._293, 1402208_._3_._peg_._1726, 1402208_._3_._peg_._311, 1402208_._3_._peg_._312, 1402208_._3_._peg_._1378, 1402208_._3_._peg_._522, 1402208_._3_._peg_._18, 1402208_._3_._peg_._904, 1402208_._3_._peg_._1518, 1402208_._3_._peg_._509, 1402208_._3_._peg_._1333, 1402208_._3_._peg_._1845, 1402208_._3_._peg_._1898, 1402208_._3_._peg_._71, 1402208_._3_._peg_._513, 1402208_._3_._peg_._508, 1402208_._3_._peg_._127, 1402208_._3_._peg_._506, 1402208_._3_._peg_._1199, 1402208_._3_._peg_._505, 1402208_._3_._peg_._1021, 1402208_._3_._peg_._1022, 1402208_._3_._peg_._1023, 1402208_._3_._peg_._301, 1402208_._3_._peg_._403, 1402208_._3_._peg_._510, 1402208_._3_._peg_._511, 1402208_._3_._peg_._512, 1402208_._3_._peg_._1488, 1402208_._3_._peg_._1936, 1402208_._3_._peg_._507

Subsystem: Purine metabolism